566.7 (emmamglass/ProbioticsAndWomensHealth): Limonene and pinene degradation
Organism: Pseudescherichia vulneris
9 reactions and 8 genes.
The model file names no subsystems; reactions are grouped by the subsystem or pathway that their identifiers have in BiGG, VMH, KEGG or MetaCyc, so a group may be only a fragment of its pathway.
The model names genes by KEGG entries, such as lef:LJPFL01_4065. These are probably homologs, not this organism's own genes.

reaction | equation | compartment | EC | gene rule | PMID
rxn04275_c: trans-2-Methyl-5-isopropylhexa-2,5-dienoyl-CoA hydro-lyase | trans-2-Methyl-5-isopropylhexa-2,5-dienoyl-CoA + H2O <=> 3-Hydroxy-2,6-dimethyl-5-methylene-heptanoyl-CoA | cytosol | 4.2.1.17 | lef:LJPFL01_4065 or kin:AB182_06685 | -
rxn04274_c: cis-2-Methyl-5-isopropylhexa-2,5-dienoyl-CoA hydro-lyase | cis-2-Methyl-5-isopropylhexa-2,5-dienoyl-CoA + H2O <=> 3-Hydroxy-2,6-dimethyl-5-methylene-heptanoyl-CoA | cytosol | 4.2.1.17 | lef:LJPFL01_4065 or kin:AB182_06685 | -
rxn02772_c: Perillyl-alcohol:NAD+ oxidoreductase | Perillyl alcohol + NAD <=> Perillaldehyde + NADH + H+ | cytosol | 1.1.1.144 | ag:AAC25032 | -
rxn04234_c: Aldehyde:NAD+ oxidoreductase | H2O + NAD + Perillaldehyde <=> Perillic acid + NADH + 2 H+ | cytosol | 1.2.1.3 | sld:T261_0279 | -
rxn14136_c: 4-isopropenyl-7-methyloxepan-2-one lactonohydrolase | (4S,7R)-4-Isopropenyl-7-methyl-2-oxo-oxepanone + H2O => (3S)-6-Hydroxy-3-isopropenyl-heptanoate + H+ | cytosol | 3.1.1.83 | lmoi:VV02_16325 or kphy:AOZ06_24390 | -
rxn16230_c: limonene,NADPH:oxygen oxidoreductase | (+)-Limonene + NADPH + O2 + H+ => Limonene oxide + H2O + NADP | cytosol | 1.14.13.107 | msa:Mycsm_05927 or gta:BCM27_22070 | -
rxn16222_c: (S)-limonene,NADH:oxygen oxidoreductase | NADH + O2 + H+ + Limonene => (4S)-Limonene-1,2-epoxide + H2O + NAD | cytosol | 1.14.13.107 | msa:Mycsm_05927 or gta:BCM27_22070 | -
rxn04264_c: Limonene 1,2-Monooxygenase | NADH + O2 + H+ + (+)-Limonene => H2O + NAD + Limonene oxide | cytosol | 1.14.13.107 | msa:Mycsm_05927 or gta:BCM27_22070 | -
rxn16226_c: (S)-limonene,NADPH:oxygen oxidoreductase | NADPH + O2 + H+ + Limonene => H2O + NADP + (4S)-Limonene-1,2-epoxide | cytosol | 1.14.13.107 | msa:Mycsm_05927 or gta:BCM27_22070 | -

Genes: lef:LJPFL01_4065, kin:AB182_06685, ag:AAC25032, lmoi:VV02_16325, kphy:AOZ06_24390, msa:Mycsm_05927, gta:BCM27_22070, sld:T261_0279